One subsystem of bin.4.permissive (franciscozorrilla/metaGEM), a genome-scale metabolic model of an organism or community that the file does not name: 23 reactions and 17 genes.
The model file names no subsystems; reactions are grouped by the subsystem or pathway that their identifiers have in BiGG, VMH, KEGG or MetaCyc, so a group may be only a fragment of its pathway.

1. Adenylosuccinate synthase, EC 6.3.4.4
   L-Aspartate + GTP + IMP => N6-(1,2-Dicarboxyethyl)-AMP + GDP + 2 H+ + Phosphate  (cytosol)
   Genes: NODE_307_length_2697_cov_2_448145

2. Adenylsuccinate lyase, EC 4.3.2.2
   N6-(1,2-Dicarboxyethyl)-AMP <=> AMP + Fumarate  (cytosol)
   Genes: NODE_499_length_1483_cov_2_429972

3. Adenylosuccinate lyase, EC 4.3.2.2
   (S)-2-[5-Amino-1-(5-phospho-D-ribosyl)imidazole-4-carboxamido]succinate <=> 5-Amino-1-(5-Phospho-D-ribosyl)imidazole-4-carboxamide + Fumarate  (cytosol)
   Genes: NODE_499_length_1483_cov_2_429972

4. Phosphoribosylaminoimidazolecarboxamide formyltransferase, EC 2.1.2.3
   10-Formyltetrahydrofolate + 5-Amino-1-(5-Phospho-D-ribosyl)imidazole-4-carboxamide <=> 5-Formamido-1-(5-phospho-D-ribosyl)imidazole-4-carboxamide + 5,6,7,8-Tetrahydrofolate  (cytosol)
   Genes: NODE_518_length_1399_cov_3_297619

5. IMP cyclohydrolase, EC 3.5.4.10
   H2O + IMP <=> 5-Formamido-1-(5-phospho-D-ribosyl)imidazole-4-carboxamide  (cytosol)
   Genes: NODE_518_length_1399_cov_3_297619

6. Phosphoribosylglycinamide formyltransferase, EC 2.1.2.2
   10-Formyltetrahydrofolate + N1-(5-Phospho-D-ribosyl)glycinamide <=> N2-Formyl-N1-(5-phospho-D-ribosyl)glycinamide + H+ + 5,6,7,8-Tetrahydrofolate  (cytosol)
   Genes: NODE_127_length_4533_cov_2_781599

7. Phosphoribosylformylglycinamidine synthase, EC 6.3.5.3
   ATP + N2-Formyl-N1-(5-phospho-D-ribosyl)glycinamide + L-Glutamine + H2O => ADP + 2-(Formamido)-N1-(5-phospho-D-ribosyl)acetamidine + L-Glutamate + H+ + Phosphate  (cytosol)
   Genes: NODE_130_length_4481_cov_2_205377

8. Phosphoribosylaminoimidazole synthase, EC 6.3.3.1
   ATP + 2-(Formamido)-N1-(5-phospho-D-ribosyl)acetamidine => ADP + 5-amino-1-(5-phospho-D-ribosyl)imidazole + 2 H+ + Phosphate  (cytosol)
   Genes: NODE_382_length_2156_cov_1_614945 or NODE_491_length_1519_cov_2_870219

9. Phosphoribosylaminoimidazole carboxylase, EC 6.3.4.18
   5-amino-1-(5-phospho-D-ribosyl)imidazole + ATP + Bicarbonate => 5-phosphoribosyl-5-carboxyaminoimidazole + ADP + H+ + Phosphate  (cytosol)
   Genes: NODE_431_length_1861_cov_1_908638

10. Phosphoribosylaminoimidazole carboxylase (mutase rxn), EC 5.4.99.18
   5-amino-1-(5-phospho-D-ribosyl)imidazole-4-carboxylate <=> 5-phosphoribosyl-5-carboxyaminoimidazole  (cytosol)
   Genes: NODE_431_length_1861_cov_1_908638

11. Fumarate dependent DHORD, EC 1.3.98.1
   (S)-Dihydroorotate + Fumarate => Orotate + Succinate  (cytosol)

12. Orotate phosphoribosyltransferase, EC 2.4.2.10
   Orotidine 5'-phosphate + Diphosphate <=> Orotate + 5-Phospho-alpha-D-ribose 1-diphosphate  (cytosol)
   Genes: NODE_654_length_684_cov_2_531002

13. Glutamine phosphoribosyldiphosphate amidotransferase, EC 2.4.2.14
   L-Glutamine + H2O + 5-Phospho-alpha-D-ribose 1-diphosphate => L-Glutamate + Diphosphate + 5-Phospho-beta-D-ribosylamine  (cytosol)

14. Phosphoribosylglycinamide synthase, EC 6.3.4.13
   ATP + Glycine + 5-Phospho-beta-D-ribosylamine <=> ADP + N1-(5-Phospho-D-ribosyl)glycinamide + H+ + Phosphate  (cytosol)
   Genes: NODE_671_length_543_cov_3_807377

15. Aspartate carbamoyltransferase, EC 2.1.3.2
   L-Aspartate + Carbamoyl phosphate => N-Carbamoyl-L-aspartate + H+ + Phosphate  (cytosol)
   Genes: NODE_309_length_2681_cov_2_167555

16. Dihydroorotase, EC 3.5.2.3
   (S)-Dihydroorotate + H2O <=> N-Carbamoyl-L-aspartate + H+  (cytosol)
   Genes: NODE_309_length_2681_cov_2_167555 or NODE_335_length_2469_cov_1_352941

17. CTP synthase (glutamine), EC 6.3.4.2
   ATP + L-Glutamine + H2O + UTP => ADP + CTP + L-Glutamate + 2 H+ + Phosphate  (cytosol)
   Genes: NODE_46_length_7568_cov_2_584720

18. IMP dehydrogenase, EC 1.1.1.205
   H2O + IMP + NAD+ => H+ + NADH + Xanthosine 5'-phosphate  (cytosol)
   Genes: NODE_160_length_4086_cov_2_404862

19. GMP synthase, EC 6.3.5.2
   ATP + Ammonium + Xanthosine 5'-phosphate => AMP + GMP + 2 H+ + Diphosphate  (cytosol)
   Genes: NODE_563_length_1187_cov_2_879859 or NODE_91_length_5516_cov_2_319172

20. Guanylate kinase  GMPdATP, EC 2.7.4.8
   DATP + GMP <=> DADP + GDP  (cytosol)

21. GMP synthase, EC 6.3.5.2
   ATP + L-Glutamine + H2O + Xanthosine 5'-phosphate => AMP + L-Glutamate + GMP + 2 H+ + Diphosphate  (cytosol)
   Genes: NODE_563_length_1187_cov_2_879859 or NODE_91_length_5516_cov_2_319172

22. Orotidine-5'-phosphate decarboxylase, EC 4.1.1.23
   H+ + Orotidine 5'-phosphate => CO2 + UMP  (cytosol)
   Genes: NODE_51_length_7229_cov_3_089908

23. Phosphoribosylaminoimidazolesuccinocarboxamide synthase, EC 6.3.2.6
   5-amino-1-(5-phospho-D-ribosyl)imidazole-4-carboxylate + L-Aspartate + ATP => (S)-2-[5-Amino-1-(5-phospho-D-ribosyl)imidazole-4-carboxamido]succinate + ADP + H+ + Phosphate  (cytosol)

Genes: NODE_499_length_1483_cov_2_429972, NODE_307_length_2697_cov_2_448145, NODE_518_length_1399_cov_3_297619, NODE_431_length_1861_cov_1_908638, NODE_309_length_2681_cov_2_167555, NODE_46_length_7568_cov_2_584720, NODE_335_length_2469_cov_1_352941, NODE_127_length_4533_cov_2_781599, NODE_563_length_1187_cov_2_879859, NODE_91_length_5516_cov_2_319172, NODE_160_length_4086_cov_2_404862, NODE_51_length_7229_cov_3_089908, NODE_654_length_684_cov_2_531002, NODE_671_length_543_cov_3_807377, NODE_382_length_2156_cov_1_614945, NODE_491_length_1519_cov_2_870219, NODE_130_length_4481_cov_2_205377

Subsystem: Purine and Pyrimidine Biosynthesis